Path2Models BMID000000141243: Retinol metabolism
Organism: Pseudomonas aeruginosa (strain LESB58)
3 reactions and 3 genes.
The model assigns no subsystems; reactions are grouped by the KEGG pathway of their KEGG reaction, so a group may be only a fragment of its pathway. Arrows are two-way because the pipeline did not curate directions.

reaction | equation | compartment | EC | gene rule | PMID
retinol:NAD+ oxidoreductase | H(+) + NADH(2-) + retinal <=> all-trans-retinol + NAD(+) | intracellular | 1.1.1.1, 1.1.1.105 | PLES_14061 or PLES_58221 | -
retinol: NADP+ oxidoreductase | H(+) + retinal + NADPH <=> all-trans-retinol + NADP(+) | intracellular | 1.1.1.-, 1.1.1.105, 1.1.1.300 | PLES_14061 or PLES_58221 | -
retinyl-palmitate palmitohydrolase | H2O + all-trans-retinyl palmitate <=> H(+) + palmitate + all-trans-retinol | intracellular | 3.1.1.-, 3.1.1.1, 3.1.1.13, 3.1.1.21, 3.1.1.3, 3.1.1.64 | MetaCyc_GHJW_1130_MONOMER | -

Genes: PLES_14061, PLES_58221, MetaCyc_GHJW_1130_MONOMER